Dino_base (Unsaif/metabolic_modelling_advancements): Exchange and demand reactions
Organism: an organism or community that the file does not name
157 reactions.

Boundary reactions, extracellular space, both ways: D-Glucose; H2O; 2',3'-Cyclic AMP; 2',3'-Cyclic CMP; 2',3'-Cyclic GMP; 2',3'-Cyclic UMP; H+; 2-Phosphoglycolate; L-Leucine; 3'-AMP; 3'-cmp; 3'-GMP; 3-Methylbutanoic acid; L-alanine-D-glutamate-meso-2,6-diaminoheptanedioate; 3'-UMP; 4-Hydroxybenzoate; L-Alanine; Chloride; L-alanine-D-glutamate-meso-2,6-diaminoheptanedioate-D-alanine; 5-Methylthio-D-ribose; Dextrin; Acetaldehyde; Acetate; Choline; Phosphate; Ammonium; Agmatine; D-Alanyl-D-alanine; L-Asparagine; D-Alanine; Glycine; L-Threonine; L-Arginine; Maltose; N-Acetyl-D-glucosamine(anhydrous)N-Acetylmuramic acid; D Arabinose; Fe3+; L-Lysine; Ornithine; L-Aspartate; Potassium; L-Proline; Methanol; R R 2 3 Butanediol; Butanesulfonate; Butanesulfonate; Butyrate (n-C4:0); Benzoate; Calcium; Choline sulfate; Magnesium; Mn2+; Co2+; Zinc; Succinate; Formate; Oxalate; CO2; Cu2+; Cu+; O2; L-Glutamate; Diacetyl; Decanoate (n-C10:0); 2-Dehydro-3-deoxy-D-gluconate; Dihydroxyacetone; D-Serine; 1-deoxy-D-xylulose; Ethanolamine; Ethanesulfonate; Ethanesulfonate; Ethanol; H2; Fe2+; Enterochelin; Fe-enterobactin; Formamide; D-Fructose; L-Fucose; Sn-Glycero-3-phosphocholine; Sn-Glycero-3-phospho-1-inositol; Glycerophosphoserine; D-Galactonate; D-Galactarate; Reduced glutathione; D-Gluconate; D-Glucuronate; Glycerol 3-phosphate; Glycine betaine; Glycerol 2-phosphate; Glycerol; Oxidized glutathione; Hydrogen peroxide; Guanine; Hydrogen sulfide; Hexanesulfonate; 4-Hydroxyphenylacetate; Hypoxanthine; Taurine; L-Isoleucine; Myo-Inositol; Isethionic acid; Isethionate; KDO(2)-lipid IV(A); Lactose; D-Malate; Maltoheptaose; Two linked disacharide pentapeptide murein units (uncrosslinked, middle of chain); Two disacharide linked murein units, pentapeptide crosslinked tetrapeptide (A2pm->D-ala) (middle of chain); Two disacharide linked murein units, pentapeptide corsslinked tripeptide (A2pm->A2pm) (middle of chain); Three linked disacharide pentapeptide murein units (uncrosslinked, middle of chain); Three disacharide linked murein units (pentapeptide crosslinked tetrapeptide (A2pm->D-ala) tetrapeptide corsslinked tetrapeptide (A2pm->D-ala)) (middle of chain); Melibiose; L-Methionine; Molybdate; Undecaprenyl-diphospho-N-acetylmuramoyl-(N-acetylglucosamine)-L-ala-D-glu-meso-2,6-diaminopimeloyl-D-ala-D-ala; Undecaprenyl diphosphate; Methanesulfonate; NMN; Nitrite; Nitrate; Uridine; Undecaprenyl diphosphate galactose-rhamnose-mannose-abequose-acetyl; Octanoate (n-C8:0); Phenylacetic acid; Phthiocerol dimycocerosate A (Mtb); Propionate (n-C3:0); L-Prolinylglycine; Putrescine; Pyridoxine; Pyruvate; Sulfate; L-Valine; Ribitol; Spermidine; D-Ribose; L-Rhamnose; Salmochelin-S4-Fe-III; Salmochelin-S4; D-Sorbitol; Sulfite; Sucrose; Sulfoacetate; Sulfoacetate; L-tartrate; Toluene; Trehalose; Thiosulfate; Undecaprenyl phosphate; Xanthine.
Boundary reactions, extracellular space, both ways: D-Xylose.
Boundary reactions, cytosol, leaves the system: 2-Octaprenyl-6-hydroxyphenol; 4-Hydroxy-benzyl alcohol; 5'-deoxyribose; Bis-molybdopterin guanine dinucleotide; Heme O; Siroheme.